Glycerolipid metabolism in an organism or community that the file does not name
Subsystem of HOT1A3_Union_gapfill_model_SEED_model (wosnat/HOT1A3-model), a genome-scale metabolic model of an organism or community that the file does not name. It holds 8 reactions and 15 genes.
The model file names no subsystems; reactions are grouped by the subsystem or pathway that their identifiers have in BiGG, VMH, KEGG or MetaCyc, so a group may be only a fragment of its pathway.

1. glycerol NAD plus 2 oxidoreductase, EC 1.1.1.6
   NAD + Glycerol <=> NADH + H+ + Glycerone  (cytosol_0)
   Genes: ACZ81_RS03210

2. ATP:glycerol 3-phosphotransferase, EC 2.7.1.30
   ATP + Glycerol => ADP + H+ + Glycerol-3-phosphate  (cytosol_0)
   Genes: ACZ81_RS01015

3. acyl-CoA:sn-glycerol-3-phosphate 1-O-acyltransferase, EC 2.3.1.15
   H+ + Glycerol-3-phosphate + Acyl-CoA => CoA + 1-Acyl-sn-glycerol 3-phosphate  (cytosol_0)
   Genes: ACZ81_RS19590 or ACZ81_RS03290

4. Glycerol:NAD+ oxidoreductase, EC 1.1.1.-, 1.1.1.1, 1.1.1.21
   NAD + Glycerol <=> NADH + H+ + D-Glyceraldehyde  (cytosol_0)
   Genes: ACZ81_RS07000 or ACZ81_RS02770 or ACZ81_RS15785 or ACZ81_RS01595 or ACZ81_RS08955 or ACZ81_RS11285

5. Glycerol:NADP+ oxidoreductase, EC 1.1.1.2, 1.1.1.21, 1.1.1.372
   NADP + Glycerol <=> NADPH + H+ + D-Glyceraldehyde  (cytosol_0)
   Genes: ACZ81_RS07295

6. D-Glyceraldehyde:NAD+ oxidoreductase, EC 1.2.1.3
   H2O + NAD + D-Glyceraldehyde => NADH + 2 H+ + Glycerate  (cytosol_0)
   Genes: ACZ81_RS15990 or ACZ81_RS02375

7. Diglucosyl diacylglycerol synthase, EC 2.4.1.-, 2.4.1.315
   UDP-glucose + Glcbeta1->3acyl2Gro <=> UDP + Diglucosyl-diacylglycerol  (cytosol_0)
   Genes: ACZ81_RS19380

8. Digalactosyl-diacylglycerol galactohydrolase, EC 3.2.1.22
   H2O + DGDG <=> Galactose + MGDG  (cytosol_0)
   Genes: ACZ81_RS01000

Genes: ACZ81_RS03210, ACZ81_RS01015, ACZ81_RS07000, ACZ81_RS02770, ACZ81_RS15785, ACZ81_RS01595, ACZ81_RS08955, ACZ81_RS11285, ACZ81_RS19380, ACZ81_RS07295, ACZ81_RS19590, ACZ81_RS03290, ACZ81_RS01000, ACZ81_RS15990, ACZ81_RS02375